AGORA2 Staphylococcus epidermidis ERR2221338: Glutathione metabolism
Organism: Staphylococcus epidermidis ERR2221338
4 reactions and 3 genes.

1. Alanyl Aminopeptidase (Cys-Gly), EC 3.4.11.1, 3.4.11.2, 3.4.11.23, 3.4.13.-, 3.4.13.18
   L-cysteinylglycine + Water -> L-cysteine + Glycine  (cytosol)
   Genes: ERR2221338.contigs.RAST.CDS.564 or ERR2221338.contigs.RAST.CDS.507 or ERR2221338.contigs.RAST.CDS.2311

2. Gamma-Glutamylcysteine Synthetase, EC 6.3.2.2
   ATP + L-cysteine + L-glutamate -> ADP + gamma-L-Glutamyl-L-cysteine + proton + hydrogenphosphate  (cytosol)

3. Glutathione Synthetase, EC 6.3.2.3
   ATP + gamma-L-Glutamyl-L-cysteine + Glycine -> ADP + Reduced glutathione + proton + hydrogenphosphate  (cytosol)

4. Gamma-glutamyltransferase, EC 2.3.2.2
   L-cysteinylglycine + L-glutamate -> Reduced glutathione + Water  (cytosol)